A KEGG organism pathway
Organism: Ruminiclostridium cellulolyticum (Prokaryotes > Bacteria > Clostridia > Ruminiclostridium)
Projected from a reference pathway through KEGG orthologs, so not all of it need apply to this organism.

## Reaction sequence 1 (genes listed for only part of it)
1. GTP => Formamidopyrimidine nucleoside triphosphate. GTP + H2O <=> Formamidopyrimidine nucleoside triphosphate (R00428, EC 3.5.4.16). Catalysed by GTP cyclohydrolase IA: Ccel_1328.
2. Formamidopyrimidine nucleoside triphosphate => 2,5-Diaminopyrimidine nucleoside triphosphate. Formamidopyrimidine nucleoside triphosphate + H2O <=> 2,5-Diaminopyrimidine nucleoside triphosphate + Formate (R05046, EC 3.5.4.16). Catalysed by GTP cyclohydrolase IA: Ccel_1328.
3. 2,5-Diaminopyrimidine nucleoside triphosphate <=> 2,5-Diamino-6-(5'-triphosphoryl-3',4'-trihydroxy-2'-oxopentyl)-amino-4-oxopyrimidine (R05048, EC 3.5.4.16). Catalysed by GTP cyclohydrolase IA: Ccel_1328.
4. 2,5-Diamino-6-(5'-triphosphoryl-3',4'-trihydroxy-2'-oxopentyl)-amino-4-oxopyrimidine => 7,8-Dihydroneopterin 3'-triphosphate. 7,8-Dihydroneopterin 3'-triphosphate + H2O <=> 2,5-Diamino-6-(5'-triphosphoryl-3',4'-trihydroxy-2'-oxopentyl)-amino-4-oxopyrimidine (R04639, EC 3.5.4.16). Catalysed by GTP cyclohydrolase IA: Ccel_1328.
5. 7,8-Dihydroneopterin 3'-triphosphate => Dihydroneopterin phosphate. Reaction R04638. No gene is listed for this step.
6. Dihydroneopterin phosphate => 7,8-Dihydroneopterin. Reaction R04621. No gene is listed for this step.
  Alternative to steps 5-6: 7,8-Dihydroneopterin 3'-triphosphate => 7,8-Dihydroneopterin. 7,8-Dihydroneopterin 3'-triphosphate + 3 H2O <=> 7,8-Dihydroneopterin + 3 Orthophosphate (R04620, EC 3.1.3.1). Catalysed by alkaline phosphatase: Ccel_0930.
7. 7,8-Dihydroneopterin => 6-(Hydroxymethyl)-7,8-dihydropterin. 7,8-Dihydroneopterin <=> Glycolaldehyde + 6-(Hydroxymethyl)-7,8-dihydropterin (R03504, EC 4.1.2.25). Catalysed by 7,8-dihydroneopterin aldolase/epimerase/oxygenase: Ccel_1331.
8. 6-(Hydroxymethyl)-7,8-dihydropterin => 6-Hydroxymethyl-7,8-dihydropterin diphosphate. ATP + 6-(Hydroxymethyl)-7,8-dihydropterin <=> AMP + 6-Hydroxymethyl-7,8-dihydropterin diphosphate (R03503, EC 2.7.6.3). Catalysed by 2-amino-4-hydroxy-6-hydroxymethyldihydropteridine diphosphokinase: Ccel_1332.
9. From the product of step 7: 6-(Hydroxymethyl)-7,8-dihydropterin => Dihydropteroate. 6-(Hydroxymethyl)-7,8-dihydropterin + 4-Aminobenzoate <=> Dihydropteroate + H2O (R03066, EC 2.5.1.15). Catalysed by dihydropteroate synthase: Ccel_1330.
10. From the product of step 8: 6-Hydroxymethyl-7,8-dihydropterin diphosphate => Dihydropteroate. 6-Hydroxymethyl-7,8-dihydropterin diphosphate + 4-Aminobenzoate <=> Diphosphate + Dihydropteroate (R03067, EC 2.5.1.15). Catalysed by dihydropteroate synthase: Ccel_1330.
11. Dihydropteroate => Dihydrofolate. ATP + Dihydropteroate + L-Glutamate <=> ADP + Orthophosphate + Dihydrofolate (R02237, EC 6.3.2.12, 6.3.2.17). Catalysed by dihydrofolate synthase / folylpolyglutamate synthase: Ccel_1447.
12. Dihydrofolate <=> Tetrahydrofolate. Tetrahydrofolate + NAD+ <=> Dihydrofolate + NADH + H+ (R00936, EC 1.5.1.3). Catalysed by dihydrofolate reductase: Ccel_1310. Alternatively: Tetrahydrofolate + NADP+ <=> Dihydrofolate + NADPH + H+ (R00939, EC 1.5.1.3). Catalysed by dihydrofolate reductase: Ccel_1310.

## Reaction sequence 2
1. L-Aspartate => Iminoaspartate. L-Aspartate + Oxygen <=> Iminoaspartate + Hydrogen peroxide (R00481, EC 1.4.3.16). Catalysed by L-aspartate oxidase: Ccel_3479.
2. Iminoaspartate => Quinolinate. Quinolinate + 2 H2O + Orthophosphate <=> Iminoaspartate + Glycerone phosphate (R04292, EC 2.5.1.72). Catalysed by quinolinate synthase: Ccel_3480.
3. Quinolinate => Nicotinate D-ribonucleotide. Nicotinate D-ribonucleotide + Diphosphate + CO2 <=> Quinolinate + 5-Phospho-alpha-D-ribose 1-diphosphate (R03348, EC 2.4.2.19). Catalysed by nicotinate-nucleotide pyrophosphorylase (carboxylating): Ccel_3478.
4. Nicotinate D-ribonucleotide => Deamino-NAD+. ATP + Nicotinate D-ribonucleotide <=> Diphosphate + Deamino-NAD+ (R03005, EC 2.7.7.18). Catalysed by nicotinate-nucleotide adenylyltransferase: Ccel_1363.
5. Deamino-NAD+ => NAD+. ATP + Deamino-NAD+ + L-Glutamine + H2O <=> AMP + Diphosphate + NAD+ + L-Glutamate (R00257, EC 6.3.5.1). Catalysed by NAD+ synthase (glutamine-hydrolysing): Ccel_1200.

## Reaction sequence 3
1. Pantothenate => D-4'-Phosphopantothenate. ATP + Pantothenate <=> ADP + D-4'-Phosphopantothenate (R03018, EC 2.7.1.33). Catalysed by type III pantothenate kinase: Ccel_0136; type II pantothenate kinase: Ccel_0705.
2. D-4'-Phosphopantothenate => (R)-4'-Phosphopantothenoyl-L-cysteine. CTP + D-4'-Phosphopantothenate + L-Cysteine <=> CMP + Diphosphate + (R)-4'-Phosphopantothenoyl-L-cysteine (R04231, EC 6.3.2.5). Catalysed by phosphopantothenate---cysteine ligase (CTP): Ccel_3187.
3. (R)-4'-Phosphopantothenoyl-L-cysteine => Pantetheine 4'-phosphate. (R)-4'-Phosphopantothenoyl-L-cysteine <=> Pantetheine 4'-phosphate + CO2 (R03269, EC 4.1.1.36). Catalysed by phosphopantothenoylcysteine decarboxylase: Ccel_3188.
4. Pantetheine 4'-phosphate => Dephospho-CoA. ATP + Pantetheine 4'-phosphate <=> Diphosphate + Dephospho-CoA (R03035, EC 2.7.7.3). Catalysed by pantetheine-phosphate adenylyltransferase: Ccel_1880.
5. Dephospho-CoA => CoA. ATP + Dephospho-CoA <=> ADP + CoA (R00130, EC 2.7.1.24). Catalysed by dephospho-CoA kinase: Ccel_2074.

## Reaction sequence 4
1. Tetrahydrofolate => 5,10-Methylenetetrahydrofolate. 5,10-Methylenetetrahydrofolate + Glycine + H2O <=> Tetrahydrofolate + L-Serine (R00945, EC 2.1.2.1). Catalysed by glycine hydroxymethyltransferase: Ccel_1680.
2. 5,10-Methylenetetrahydrofolate <=> 5,10-Methenyltetrahydrofolate. 5,10-Methylenetetrahydrofolate + NADP+ <=> 5,10-Methenyltetrahydrofolate + NADPH (R01220, EC 1.5.1.5). Catalysed by methylenetetrahydrofolate dehydrogenase (NADP+) / methenyltetrahydrofolate cyclohydrolase: Ccel_0604.
3. 5,10-Methenyltetrahydrofolate <=> 10-Formyltetrahydrofolate. 5,10-Methenyltetrahydrofolate + H2O <=> 10-Formyltetrahydrofolate + H+ (R01655, EC 3.5.4.9). Catalysed by methylenetetrahydrofolate dehydrogenase (NADP+) / methenyltetrahydrofolate cyclohydrolase: Ccel_0604.
4. 10-Formyltetrahydrofolate => Tetrahydrofolate. Tetrahydrofolate + Formate + ATP <=> ADP + Orthophosphate + 10-Formyltetrahydrofolate (R00943, EC 6.3.4.3). Catalysed by formate--tetrahydrofolate ligase: Ccel_0018.

## Reaction sequence 5 (genes listed for only part of it)
1. Uroporphyrinogen III => Precorrin 2. 2 S-Adenosyl-L-methionine + Uroporphyrinogen III <=> 2 S-Adenosyl-L-homocysteine + Precorrin 2 (R03194, EC 2.1.1.107). Catalysed by uroporphyrinogen III methyltransferase / synthase: Ccel_1278.
2. Precorrin 2 => Sirohydrochlorin. Reaction R03947. No gene is listed for this step.
3. Sirohydrochlorin => Cobalt-sirohydrochlorin. Sirohydrochlorin + Cobalt ion <=> Cobalt-sirohydrochlorin + 2 H+ (R05807, EC 4.99.1.3). Catalysed by sirohydrochlorin cobaltochelatase: Ccel_1281.
4. Cobalt-sirohydrochlorin => Cobalt-factor III. Cobalt-sirohydrochlorin + S-Adenosyl-L-methionine <=> Cobalt-factor III + S-Adenosyl-L-homocysteine (R05808, EC 2.1.1.151). Catalysed by precorrin-2/cobalt-factor-2 C20-methyltransferase: Ccel_1271.
5. Cobalt-factor III => Cobalt-precorrin 4. S-Adenosyl-L-methionine + Cobalt-factor III + Reduced acceptor <=> S-Adenosyl-L-homocysteine + Cobalt-precorrin 4 + Acceptor (R11580, EC 2.1.1.272). Catalysed by precorrin-3B C17-methyltransferase / cobalt-factor III methyltransferase: Ccel_1275.
6. Cobalt-precorrin 4 => Cobalt-precorrin 5A. Cobalt-precorrin 4 + S-Adenosyl-L-methionine <=> Cobalt-precorrin 5A + S-Adenosyl-L-homocysteine (R05810, EC 2.1.1.271). Catalysed by precorrin-4/cobalt-precorrin-4 C11-methyltransferase: Ccel_1272.
7. Cobalt-precorrin 5A => Cobalt-precorrin 5B. Cobalt-precorrin 5A + H2O <=> Cobalt-precorrin 5B + Acetaldehyde (R07772, EC 3.7.1.12). Catalysed by cobalt-precorrin 5A hydrolase: Ccel_1273.
8. Cobalt-precorrin 5B => Cobalt-precorrin 6. Cobalt-precorrin 5B + S-Adenosyl-L-methionine <=> Cobalt-precorrin 6 + S-Adenosyl-L-homocysteine (R07773, EC 2.1.1.195). Catalysed by cobalt-precorrin-5B (C1)-methyltransferase: Ccel_1270.
9. Cobalt-precorrin 6 => Cobalt-dihydro-precorrin 6. Cobalt-precorrin 6 + NADH + H+ <=> Cobalt-dihydro-precorrin 6 + NAD+ (R05812, EC 1.3.1.106). Catalysed by precorrin-6A/cobalt-precorrin-6A reductase: Ccel_1276.
10. Cobalt-dihydro-precorrin 6 => Cobalt-precorrin 7. Cobalt-dihydro-precorrin 6 + S-Adenosyl-L-methionine <=> Cobalt-precorrin 7 + S-Adenosyl-L-homocysteine + CO2 (R07774, EC 2.1.1.196). Catalysed by precorrin-6B C5,15-methyltransferase / cobalt-precorrin-6B C5,C15-methyltransferase: Ccel_1282.
11. Cobalt-precorrin 7 => Cobalt-precorrin 8. Cobalt-precorrin 7 + S-Adenosyl-L-methionine <=> Cobalt-precorrin 8 + S-Adenosyl-L-homocysteine (R07775, EC 2.1.1.289). Catalysed by precorrin-6B C5,15-methyltransferase / cobalt-precorrin-6B C5,C15-methyltransferase: Ccel_1282.
12. Cobalt-precorrin 8 <=> Cobyrinate (R05814, EC 5.4.99.60). Catalysed by precorrin-8X/cobalt-precorrin-8 methylmutase: Ccel_1285.
13. Cobyrinate => Cob(II)yrinate a,c diamide. Cobyrinate + 2 L-Glutamine + 2 ATP + 2 H2O <=> Cob(II)yrinate a,c diamide + 2 L-Glutamate + 2 ADP + 2 Orthophosphate (R05815, EC 6.3.5.11). Catalysed by cobyrinic acid a,c-diamide synthase: Ccel_1283.

## Reaction sequence 6 (genes listed for only part of it)
1. Cob(II)yrinate a,c diamide => Adenosyl cobyrinate a,c diamide. 2 ATP + 2 Cob(II)yrinate a,c diamide + [Reduced NADPH---hemoprotein reductase] <=> 2 Triphosphate + 2 Adenosyl cobyrinate a,c diamide + [Oxidized NADPH---hemoprotein reductase] (R12184, EC 2.5.1.17). Catalysed by cob(I)alamin adenosyltransferase: Ccel_1333.
2. Adenosyl cobyrinate a,c diamide => Adenosyl cobyrinate hexaamide. Adenosyl cobyrinate a,c diamide + 4 L-Glutamine + 4 ATP + 4 H2O <=> Adenosyl cobyrinate hexaamide + 4 L-Glutamate + 4 Orthophosphate + 4 ADP (R05225, EC 6.3.5.10). Catalysed by adenosylcobyric acid synthase: Ccel_1284.
3. Adenosyl cobyrinate hexaamide => Adenosyl cobinamide. ATP + Adenosyl cobyrinate hexaamide + (R)-1-Aminopropan-2-ol <=> ADP + Orthophosphate + Adenosyl cobinamide (R07302, EC 6.3.1.10). Catalysed by adenosylcobinamide-phosphate synthase: Ccel_1286.
4. Adenosyl cobinamide => Adenosyl cobinamide phosphate. Adenosyl cobinamide + ATP <=> Adenosyl cobinamide phosphate + ADP (R05221, EC 2.7.1.156). Catalysed by adenosylcobinamide kinase / adenosylcobinamide-phosphate guanylyltransferase: Ccel_0644. Alternatively: Adenosyl cobinamide + GTP <=> Adenosyl cobinamide phosphate + GDP (R06558, EC 2.7.1.156). Catalysed by adenosylcobinamide kinase / adenosylcobinamide-phosphate guanylyltransferase: Ccel_0644.
  Alternative to steps 3-4: Adenosyl cobyrinate hexaamide => Adenosyl cobinamide phosphate. Adenosyl cobyrinate hexaamide + D-1-Aminopropan-2-ol O-phosphate + ATP <=> Adenosyl cobinamide phosphate + ADP + Orthophosphate (R06529, EC 6.3.1.10). Catalysed by adenosylcobinamide-phosphate synthase: Ccel_1286.
5. Adenosyl cobinamide phosphate => Adenosine-GDP-cobinamide. Adenosyl cobinamide phosphate + GTP <=> Adenosine-GDP-cobinamide + Diphosphate (R05222, EC 2.7.7.62). Catalysed by adenosylcobinamide kinase / adenosylcobinamide-phosphate guanylyltransferase: Ccel_0644.
6. New starting compound: Dimethylbenzimidazole => N1-(5-Phospho-alpha-D-ribosyl)-5,6-dimethylbenzimidazole. Nicotinate D-ribonucleotide + Dimethylbenzimidazole <=> Nicotinate + N1-(5-Phospho-alpha-D-ribosyl)-5,6-dimethylbenzimidazole + H+ (R04148, EC 2.4.2.21). Catalysed by nicotinate-nucleotide--dimethylbenzimidazole phosphoribosyltransferase: Ccel_0646.
7. N1-(5-Phospho-alpha-D-ribosyl)-5,6-dimethylbenzimidazole => alpha-Ribazole. Reaction R04594. No gene is listed for this step.
8. Adenosine-GDP-cobinamide + alpha-Ribazole => Cobamide coenzyme. Cobamide coenzyme + GMP <=> Adenosine-GDP-cobinamide + alpha-Ribazole (R05223, EC 2.7.8.26). Catalysed by adenosylcobinamide-GDP ribazoletransferase: Ccel_0645.

## Reaction sequence 7 (genes listed for only part of it)
1. GTP => 2,5-Diamino-6-(5-phospho-D-ribosylamino)pyrimidin-4(3H)-one. GTP + 4 H2O <=> Formate + 2,5-Diamino-6-(5-phospho-D-ribosylamino)pyrimidin-4(3H)-one + 2 Orthophosphate (R00425, EC 3.5.4.25). Catalysed by 3,4-dihydroxy 2-butanone 4-phosphate synthase / GTP cyclohydrolase II: Ccel_2004.
2. 2,5-Diamino-6-(5-phospho-D-ribosylamino)pyrimidin-4(3H)-one => 5-Amino-6-(5'-phosphoribosylamino)uracil. 2,5-Diamino-6-(5-phospho-D-ribosylamino)pyrimidin-4(3H)-one + H2O <=> 5-Amino-6-(5'-phosphoribosylamino)uracil + Ammonia (R03459, EC 3.5.4.26). Catalysed by diaminohydroxyphosphoribosylaminopyrimidine deaminase / 5-amino-6-(5-phosphoribosylamino)uracil reductase: Ccel_2006.
3. 5-Amino-6-(5'-phosphoribosylamino)uracil => 5-Amino-6-(5'-phospho-D-ribitylamino)uracil. 5-Amino-6-(5'-phospho-D-ribitylamino)uracil + NADP+ <=> 5-Amino-6-(5'-phosphoribosylamino)uracil + NADPH + H+ (R03458, EC 1.1.1.193). Catalysed by diaminohydroxyphosphoribosylaminopyrimidine deaminase / 5-amino-6-(5-phosphoribosylamino)uracil reductase: Ccel_2006.
4. 5-Amino-6-(5'-phospho-D-ribitylamino)uracil => 5-Amino-6-(1-D-ribitylamino)uracil. Reaction R07280. No gene is listed for this step.
5. New starting compound: D-Ribulose 5-phosphate => L-3,4-Dihydroxybutan-2-one 4-phosphate. D-Ribulose 5-phosphate <=> L-3,4-Dihydroxybutan-2-one 4-phosphate + Formate (R07281, EC 4.1.99.12). Catalysed by 3,4-dihydroxy 2-butanone 4-phosphate synthase / GTP cyclohydrolase II: Ccel_2004.
6. 5-Amino-6-(1-D-ribitylamino)uracil + L-3,4-Dihydroxybutan-2-one 4-phosphate => 6,7-Dimethyl-8-(D-ribityl)lumazine. 5-Amino-6-(1-D-ribitylamino)uracil + L-3,4-Dihydroxybutan-2-one 4-phosphate <=> 6,7-Dimethyl-8-(D-ribityl)lumazine + 2 H2O + Orthophosphate (R04457, EC 2.5.1.78). Catalysed by 6,7-dimethyl-8-ribityllumazine synthase: Ccel_2003.
7. 6,7-Dimethyl-8-(D-ribityl)lumazine => Riboflavin. 2 6,7-Dimethyl-8-(D-ribityl)lumazine <=> Riboflavin + 5-Amino-6-(1-D-ribitylamino)uracil (R00066, EC 2.5.1.9). Catalysed by riboflavin synthase: Ccel_2005.
8. Riboflavin => FMN. ATP + Riboflavin <=> ADP + FMN (R00549, EC 2.7.1.26). Catalysed by riboflavin kinase / FMN adenylyltransferase: Ccel_0461.
9. FMN => FAD. ATP + FMN <=> Diphosphate + FAD (R00161, EC 2.7.7.2). Catalysed by riboflavin kinase / FMN adenylyltransferase: Ccel_0461.

## Reaction sequence 8 (genes listed for only part of it)
1. Uroporphyrinogen III => Precorrin 2. Reaction R03194 (Ccel_1278), as in step 1 of reaction sequence 5.
2. Precorrin 2 => Precorrin 3A. S-Adenosyl-L-methionine + Precorrin 2 <=> S-Adenosyl-L-homocysteine + Precorrin 3A + H+ (R03948, EC 2.1.1.130). Catalysed by precorrin-2/cobalt-factor-2 C20-methyltransferase: Ccel_1271.
3. Precorrin 3A => Precorrin 3B. Reaction R05217. No gene is listed for this step.
4. Precorrin 3B => Precorrin 4. S-Adenosyl-L-methionine + Precorrin 3B <=> S-Adenosyl-L-homocysteine + Precorrin 4 (R05180, EC 2.1.1.131). Catalysed by precorrin-3B C17-methyltransferase / cobalt-factor III methyltransferase: Ccel_1275.
5. Precorrin 4 => Precorrin 5. S-Adenosyl-L-methionine + Precorrin 4 <=> S-Adenosyl-L-homocysteine + Precorrin 5 (R05181, EC 2.1.1.133). Catalysed by precorrin-4/cobalt-precorrin-4 C11-methyltransferase: Ccel_1272.
6. Precorrin 5 => Precorrin 6X. Reaction R05219. No gene is listed for this step.
7. Precorrin 6X => Precorrin 6Y. Precorrin 6Y + NADP+ <=> Precorrin 6X + NADPH + H+ (R05150, EC 1.3.1.54). Catalysed by precorrin-6A/cobalt-precorrin-6A reductase: Ccel_1276.
8. Precorrin 6Y => Precorrin 8X. 2 S-Adenosyl-L-methionine + Precorrin 6Y <=> 2 S-Adenosyl-L-homocysteine + Precorrin 8X + CO2 (R05149, EC 2.1.1.132). Catalysed by precorrin-6B C5,15-methyltransferase / cobalt-precorrin-6B C5,C15-methyltransferase: Ccel_1282.
9. Precorrin 8X <=> Hydrogenobyrinate (R05177, EC 5.4.99.61). Catalysed by precorrin-8X/cobalt-precorrin-8 methylmutase: Ccel_1285.
10. Hydrogenobyrinate => Hydrogenobyrinate a,c diamide. Hydrogenobyrinate + 2 L-Glutamine + 2 ATP + 2 H2O <=> Hydrogenobyrinate a,c diamide + 2 Orthophosphate + 2 L-Glutamate + 2 ADP (R05224, EC 6.3.5.9). Catalysed by cobyrinic acid a,c-diamide synthase: Ccel_1283.
11. Hydrogenobyrinate a,c diamide => Cob(II)yrinate a,c diamide. Reaction R05227. No gene is listed for this step.

## Reaction sequence 9 (genes listed for only part of it)
1. L-Glutamate => L-Glutamyl-tRNA(Glu). tRNA(Glu) + L-Glutamate + ATP <=> L-Glutamyl-tRNA(Glu) + Diphosphate + AMP (R05578, EC 6.1.1.17). Catalysed by glutamyl-tRNA synthetase: Ccel_2139.
2. L-Glutamyl-tRNA(Glu) => (S)-4-Amino-5-oxopentanoate. L-Glutamyl-tRNA(Glu) + NADPH + H+ <=> (S)-4-Amino-5-oxopentanoate + tRNA(Glu) + NADP+ (R04109, EC 1.2.1.70). Catalysed by glutamyl-tRNA reductase: Ccel_1274.
3. (S)-4-Amino-5-oxopentanoate => 5-Aminolevulinate. 5-Aminolevulinate <=> (S)-4-Amino-5-oxopentanoate (R02272, EC 5.4.3.8). Catalysed by glutamate-1-semialdehyde 2,1-aminomutase: Ccel_1280.
4. 5-Aminolevulinate => Porphobilinogen. 2 5-Aminolevulinate <=> Porphobilinogen + 2 H2O (R00036, EC 4.2.1.24). Catalysed by porphobilinogen synthase: Ccel_1279.
5. Porphobilinogen => Hydroxymethylbilane. 4 Porphobilinogen + H2O <=> Hydroxymethylbilane + 4 Ammonia (R00084, EC 2.5.1.61). Catalysed by hydroxymethylbilane synthase: Ccel_1277.
6. Hydroxymethylbilane => Uroporphyrinogen III. Hydroxymethylbilane <=> Uroporphyrinogen III + H2O (R03165, EC 4.2.1.75). Catalysed by uroporphyrinogen III methyltransferase / synthase: Ccel_1278.
7. Uroporphyrinogen III => Coproporphyrinogen III. Reaction R03197. No gene is listed for this step.
8. Coproporphyrinogen III => Protoporphyrinogen IX. Reaction R03220 or R06895. No gene is listed for this step.
9. Protoporphyrinogen IX => Protoporphyrin. Reaction R03222 or R09489 or R12605. No gene is listed for this step.
10. Protoporphyrin => Heme. Reaction R00310. No gene is listed for this step.

## Reaction sequence 10 (genes listed for only part of it)
1. Malonyl-[acyl-carrier protein] => Malonyl-[acp] methyl ester. Reaction R09543. No gene is listed for this step.
2. Malonyl-[acp] methyl ester => 3-Ketoglutaryl-[acp] methyl ester. Malonyl-[acp] methyl ester + Malonyl-[acyl-carrier protein] <=> 3-Ketoglutaryl-[acp] methyl ester + CO2 + Acyl-carrier protein (R10115, EC 2.3.1.179). Catalysed by 3-oxoacyl-[acyl-carrier-protein] synthase II: Ccel_0686, Ccel_0866, Ccel_0867, Ccel_0868.
3. 3-Ketoglutaryl-[acp] methyl ester => 3-Hydroxyglutaryl-[acp] methyl ester. 3-Ketoglutaryl-[acp] methyl ester + NADPH + H+ <=> 3-Hydroxyglutaryl-[acp] methyl ester + NADP+ (R10116, EC 1.1.1.100). Catalysed by 3-oxoacyl-[acyl-carrier protein] reductase: Ccel_0684, Ccel_0872, Ccel_0911, Ccel_2089.
4. 3-Hydroxyglutaryl-[acp] methyl ester => Enoylglutaryl-[acp] methyl ester. 3-Hydroxyglutaryl-[acp] methyl ester <=> Enoylglutaryl-[acp] methyl ester + H2O (R10117, EC 4.2.1.59). Catalysed by 3-hydroxyacyl-[acyl-carrier-protein] dehydratase: Ccel_3097.
5. Enoylglutaryl-[acp] methyl ester => Glutaryl-[acp] methyl ester. Reaction R10118. No gene is listed for this step.
6. Glutaryl-[acp] methyl ester => 3-Ketopimeloyl-[acp] methyl ester. Glutaryl-[acp] methyl ester + Malonyl-[acyl-carrier protein] <=> 3-Ketopimeloyl-[acp] methyl ester + CO2 + Acyl-carrier protein (R10119, EC 2.3.1.179). Catalysed by 3-oxoacyl-[acyl-carrier-protein] synthase II: Ccel_0686, Ccel_0866, Ccel_0867, Ccel_0868.
7. 3-Ketopimeloyl-[acp] methyl ester => 3-Hydroxypimeloyl-[acp] methyl ester. 3-Ketopimeloyl-[acp] methyl ester + NADPH + H+ <=> 3-Hydroxypimeloyl-[acp] methyl ester + NADP+ (R10120, EC 1.1.1.100). Catalysed by 3-oxoacyl-[acyl-carrier protein] reductase: Ccel_0684, Ccel_0872, Ccel_0911, Ccel_2089.
8. 3-Hydroxypimeloyl-[acp] methyl ester => Enoylpimeloyl-[acp] methyl ester. 3-Hydroxypimeloyl-[acp] methyl ester <=> Enoylpimeloyl-[acp] methyl ester + H2O (R10121, EC 4.2.1.59). Catalysed by 3-hydroxyacyl-[acyl-carrier-protein] dehydratase: Ccel_3097.
9. Enoylpimeloyl-[acp] methyl ester => Pimeloyl-[acyl-carrier protein] methyl ester. Reaction R10122. No gene is listed for this step.
10. Pimeloyl-[acyl-carrier protein] methyl ester => Pimeloyl-[acyl-carrier protein]. Reaction R09725. No gene is listed for this step.

## Reaction sequence 11 (genes listed for only part of it)
1. Sulfur-carrier protein => Adenylyl-[sulfur-carrier protein]. Reaction R07459. No gene is listed for this step.
2. Adenylyl-[sulfur-carrier protein] => Thiocarboxy-[sulfur-carrier protein]. [Enzyme]-S-sulfanylcysteine + Adenylyl-[sulfur-carrier protein] + Reduced acceptor <=> AMP + Thiocarboxy-[sulfur-carrier protein] + [Enzyme]-cysteine + Acceptor (R07461, EC 2.8.1.4). Catalysed by tRNA uracil 4-sulfurtransferase: Ccel_1683.
3. New starting compound: L-Tyrosine => Iminoglycine. L-Tyrosine + S-Adenosyl-L-methionine + Reduced acceptor <=> Iminoglycine + 4-Cresol + 5'-Deoxyadenosine + L-Methionine + Acceptor (R10246, EC 4.1.99.19). Catalysed by 2-iminoacetate synthase: Ccel_3104.
4. 1-Deoxy-D-xylulose 5-phosphate + Iminoglycine + Thiocarboxy-[sulfur-carrier protein] => 2-[(2R,5Z)-2-Carboxy-4-methylthiazol-5(2H)-ylidene]ethyl phosphate. Reaction R10247. No gene is listed for this step.
5. 2-[(2R,5Z)-2-Carboxy-4-methylthiazol-5(2H)-ylidene]ethyl phosphate => 2-(2-Carboxy-4-methylthiazol-5-yl)ethyl phosphate. Reaction R09977. No gene is listed for this step.
6. New starting compound: Aminoimidazole ribotide => 4-Amino-2-methyl-5-(phosphooxymethyl)pyrimidine. Aminoimidazole ribotide + S-Adenosyl-L-methionine <=> 4-Amino-2-methyl-5-(phosphooxymethyl)pyrimidine + 5'-Deoxyadenosine + L-Methionine + Formate + CO (R03472, EC 4.1.99.17). Catalysed by phosphomethylpyrimidine synthase: Ccel_1991.
7. 4-Amino-2-methyl-5-(phosphooxymethyl)pyrimidine => 4-Amino-5-hydroxymethyl-2-methylpyrimidine diphosphate. ATP + 4-Amino-2-methyl-5-(phosphooxymethyl)pyrimidine <=> ADP + 4-Amino-5-hydroxymethyl-2-methylpyrimidine diphosphate (R04509, EC 2.7.4.7). Catalysed by hydroxymethylpyrimidine/phosphomethylpyrimidine kinase: Ccel_1992.
8. 4-Amino-5-hydroxymethyl-2-methylpyrimidine diphosphate + 2-(2-Carboxy-4-methylthiazol-5-yl)ethyl phosphate => Thiamin monophosphate. 4-Amino-5-hydroxymethyl-2-methylpyrimidine diphosphate + 2-(2-Carboxy-4-methylthiazol-5-yl)ethyl phosphate <=> Thiamin monophosphate + Diphosphate + CO2 (R10712, EC 2.5.1.3). Catalysed by thiamine-phosphate pyrophosphorylase: Ccel_1989.
9. Thiamin monophosphate => Thiamin diphosphate. Reaction R00617. No gene is listed for this step.

## Reaction sequence 12 (genes listed for only part of it)
1. L-Valine <=> 3-Methyl-2-oxobutanoic acid. L-Valine + 2-Oxoglutarate <=> 3-Methyl-2-oxobutanoic acid + L-Glutamate (R01214, EC 2.6.1.42). Catalysed by branched-chain amino acid aminotransferase: Ccel_1802, Ccel_1877.
2. 3-Methyl-2-oxobutanoic acid => 2-Dehydropantoate. 5,10-Methylenetetrahydrofolate + 3-Methyl-2-oxobutanoic acid + H2O <=> Tetrahydrofolate + 2-Dehydropantoate (R01226, EC 2.1.2.11). Catalysed by 3-methyl-2-oxobutanoate hydroxymethyltransferase: Ccel_1787.
3. 2-Dehydropantoate => (R)-Pantoate. Reaction R02472. No gene is listed for this step.
4. New starting compound: L-Aspartate => beta-Alanine. L-Aspartate <=> beta-Alanine + CO2 (R00489, EC 4.1.1.11). Catalysed by aspartate 1-decarboxylase: Ccel_1785; tyrosine decarboxylase / aspartate 1-decarboxylase: Ccel_1039.
5. (R)-Pantoate + beta-Alanine => Pantothenate. ATP + (R)-Pantoate + beta-Alanine <=> AMP + Diphosphate + Pantothenate (R02473, EC 6.3.2.1). Catalysed by pantoate--beta-alanine ligase: Ccel_1786.

## Reaction sequence 13 (genes listed for only part of it)
1. GTP => (8S)-3',8-Cyclo-7,8-dihydroguanosine 5'-triphosphate. GTP + S-Adenosyl-L-methionine + Reduced acceptor <=> (8S)-3',8-Cyclo-7,8-dihydroguanosine 5'-triphosphate + 5'-Deoxyadenosine + L-Methionine + Acceptor (R09394, EC 4.1.99.22). Catalysed by GTP 3',8-cyclase: Ccel_1604.
2. (8S)-3',8-Cyclo-7,8-dihydroguanosine 5'-triphosphate => Precursor Z. (8S)-3',8-Cyclo-7,8-dihydroguanosine 5'-triphosphate + H2O <=> Precursor Z + Diphosphate (R11372, EC 4.6.1.17). Catalysed by cyclic pyranopterin monophosphate synthase: Ccel_1603.
3. Precursor Z => Molybdopterin. Reaction R09395. No gene is listed for this step.
4. Molybdopterin => Adenylated molybdopterin. ATP + Molybdopterin <=> Diphosphate + Adenylated molybdopterin (R09726, EC 2.7.7.75). Catalysed by molybdopterin adenylyltransferase: Ccel_1601.
5. Adenylated molybdopterin => Molybdoenzyme molybdenum cofactor. Adenylated molybdopterin + Molybdate <=> Molybdoenzyme molybdenum cofactor + AMP + H2O (R09735, EC 2.10.1.1). Catalysed by molybdopterin molybdotransferase: Ccel_1606.

## Reaction sequence 14 (genes listed for only part of it)
1. IMP => N6-(1,2-Dicarboxyethyl)-AMP. GTP + IMP + L-Aspartate <=> GDP + Orthophosphate + N6-(1,2-Dicarboxyethyl)-AMP (R01135, EC 6.3.4.4). Catalysed by adenylosuccinate synthase: Ccel_2419.
2. N6-(1,2-Dicarboxyethyl)-AMP => AMP. N6-(1,2-Dicarboxyethyl)-AMP <=> Fumarate + AMP (R01083, EC 4.3.2.2). Catalysed by adenylosuccinate lyase: Ccel_0723.
3. AMP => ADP. ATP + AMP <=> 2 ADP (R00127, EC 2.7.4.3). Catalysed by adenylate kinase: Ccel_0779.
4. ADP => ATP. Reaction R00331. No gene is listed for this step.

## Reaction sequence 15 (genes listed for only part of it)
1. UMP <=> UDP. ATP + UMP <=> ADP + UDP (R00158, EC 2.7.4.22). Catalysed by uridylate kinase: Ccel_0444.
2. UDP <=> UTP. Reaction R00156. No gene is listed for this step.
3. UTP => CTP. ATP + UTP + Ammonia <=> ADP + Orthophosphate + CTP (R00571, EC 6.3.4.2). Catalysed by CTP synthase: Ccel_0291. Alternatively: ATP + UTP + L-Glutamine + H2O <=> ADP + Orthophosphate + CTP + L-Glutamate (R00573, EC 6.3.4.2). Catalysed by CTP synthase: Ccel_0291.
4. CTP <=> CDP. Reaction R00570. No gene is listed for this step.

## Further reactions
  1,4-Dihydroxy-2-naphthoate + all-trans-Polyprenyl diphosphate => Demethylmenaquinol. all-trans-Polyprenyl diphosphate + 1,4-Dihydroxy-2-naphthoate <=> Demethylmenaquinol + Diphosphate + CO2 (R10757, EC 2.5.1.74). Catalysed by 1,4-dihydroxy-2-naphthoate polyprenyltransferase: Ccel_1113.
  D-Fructose 6-phosphate => D-Mannose 6-phosphate. D-Mannose 6-phosphate <=> D-Fructose 6-phosphate (R00772, EC 5.3.1.8). Catalysed by mannose-6-phosphate isomerase: Ccel_1179.
  D-Glucose 1-phosphate => UDP-glucose. UTP + D-Glucose 1-phosphate <=> Diphosphate + UDP-glucose (R00289, EC 2.7.7.9). Catalysed by UTP--glucose-1-phosphate uridylyltransferase: Ccel_3407.
  beta-D-Glucuronoside => D-Glucuronate. H2O + beta-D-Glucuronoside <=> D-Glucuronate + Alcohol (R01478, EC 3.2.1.31). Catalysed by beta-glucuronidase: Ccel_1670.
  D-Glucuronate => L-Gulonate. L-Gulonate + NADP+ <=> D-Glucuronate + NADPH + H+ (R01481, EC 1.1.1.2). Catalysed by alcohol dehydrogenase (NADP+): Ccel_1009.
  Thiamin monophosphate => Thiamine. Thiamin monophosphate + H2O <=> Thiamine + Orthophosphate (R02135, EC 3.1.3.1). Catalysed by alkaline phosphatase: Ccel_0930.
  Thiamine => Thiamin diphosphate. ATP + Thiamine <=> AMP + Thiamin diphosphate (R00619, EC 2.7.6.2). Catalysed by thiamine pyrophosphokinase: Ccel_1538.
  L-Glutamine => Carbamoyl phosphate. 2 ATP + L-Glutamine + HCO3- + H2O <=> 2 ADP + Orthophosphate + L-Glutamate + Carbamoyl phosphate (R00575, EC 6.3.5.5). Catalysed by carbamoyl-phosphate synthase large subunit: Ccel_0616, Ccel_2914; carbamoyl-phosphate synthase small subunit: Ccel_0615, Ccel_2913.
  Carbamoyl phosphate => N-Carbamoyl-L-aspartate. Carbamoyl phosphate + L-Aspartate <=> Orthophosphate + N-Carbamoyl-L-aspartate (R01397, EC 2.1.3.2). Catalysed by aspartate carbamoyltransferase catalytic subunit: Ccel_0612.
  N-Carbamoyl-L-aspartate => (S)-Dihydroorotate. (S)-Dihydroorotate + H2O <=> N-Carbamoyl-L-aspartate (R01993, EC 3.5.2.3). Catalysed by dihydroorotase: Ccel_0613.
  (S)-Dihydroorotate => Orotate. (S)-Dihydroorotate + NAD+ <=> Orotate + H+ + NADH (R01869, EC 1.3.1.14). Catalysed by dihydroorotate dehydrogenase electron transfer subunit: Ccel_0617; dihydroorotate dehydrogenase (NAD+) catalytic subunit: Ccel_0618.
  Orotidine 5'-phosphate => UMP. Orotidine 5'-phosphate <=> UMP + CO2 (R00965, EC 4.1.1.23). Catalysed by orotidine-5'-phosphate decarboxylase: Ccel_0614.
  Dethiobiotin => Biotin. Dethiobiotin + Sulfur donor + 2 S-Adenosyl-L-methionine + 2 e- + 2 H+ <=> Biotin + 2 L-Methionine + 2 5'-Deoxyadenosine (R01078, EC 2.8.1.6). Catalysed by biotin synthase: Ccel_3189.
  L-Tyrosine => Tyramine. L-Tyrosine <=> Tyramine + CO2 (R00736, EC 4.1.1.25). Catalysed by tyrosine decarboxylase / aspartate 1-decarboxylase: Ccel_1039.
  L-Glutamate => gamma-L-Glutamyl-L-cysteine. ATP + L-Glutamate + L-Cysteine <=> ADP + Orthophosphate + gamma-L-Glutamyl-L-cysteine (R00894, EC 6.3.2.2). Catalysed by glutamate---cysteine ligase: Ccel_1557.
  D-Ribose 5-phosphate + D-Glyceraldehyde 3-phosphate + L-Glutamine => Pyridoxal phosphate. D-Ribose 5-phosphate + D-Glyceraldehyde 3-phosphate + L-Glutamine <=> Pyridoxal phosphate + L-Glutamate + 3 H2O + Orthophosphate (R10089, EC 4.3.3.6). Catalysed by pyridoxal 5'-phosphate synthase pdxS subunit: Ccel_1858; pyridoxal 5'-phosphate synthase pdxT subunit: Ccel_1859.
  2-Oxoglutarate + Acetyl-CoA => (R)-2-Hydroxybutane-1,2,4-tricarboxylate. Acetyl-CoA + H2O + 2-Oxoglutarate <=> (R)-2-Hydroxybutane-1,2,4-tricarboxylate + CoA (R00271, EC 2.3.3.14). Catalysed by methanogen homocitrate synthase: Ccel_1624.
  2-Oxoadipate + Acetyl-CoA => (R)-(Homo)2-citrate. 2-Oxoadipate + Acetyl-CoA + H2O <=> (R)-(Homo)2-citrate + CoA (R08331, EC 2.3.3.-). Catalysed by methanogen homocitrate synthase: Ccel_1624.
  2-Oxopimelate + Acetyl-CoA => (R)-(Homo)3-citrate. 2-Oxopimelate + Acetyl-CoA + H2O <=> (R)-(Homo)3-citrate + CoA (R08332, EC 2.3.3.-). Catalysed by methanogen homocitrate synthase: Ccel_1624.
  2,3-Dimethyl-5-phytylquinol <=> gamma-Tocopherol (R07502, EC 5.5.1.24). Catalysed by tocopherol cyclase: Ccel_1994.
  2-Methyl-6-phytylquinol <=> delta-Tocopherol (R07503, EC 5.5.1.24). Catalysed by tocopherol cyclase: Ccel_1994.
  GTP => 7,8-Dihydroneopterin 3'-triphosphate. GTP + H2O <=> 7,8-Dihydroneopterin 3'-triphosphate + Formate (R00424, EC 3.5.4.16). Catalysed by GTP cyclohydrolase IA: Ccel_1328.
  4-Methyl-5-(2-phosphooxyethyl)thiazole + 4-Amino-5-hydroxymethyl-2-methylpyrimidine diphosphate => Thiamin monophosphate. 4-Amino-5-hydroxymethyl-2-methylpyrimidine diphosphate + 4-Methyl-5-(2-phosphooxyethyl)thiazole <=> Diphosphate + Thiamin monophosphate (R03223, EC 2.5.1.3). Catalysed by thiamine-phosphate pyrophosphorylase: Ccel_1989.
  NAD+ => NADP+. ATP + NAD+ <=> ADP + NADP+ (R00104, EC 2.7.1.23). Catalysed by NAD+ kinase: Ccel_1898.
  Dihydrofolate <=> Folate. Dihydrofolate + NAD+ <=> Folate + NADH + H+ (R02235, EC 1.5.1.3). Catalysed by dihydrofolate reductase: Ccel_1310.
  Folate => Tetrahydrofolate. Tetrahydrofolate + 2 NAD+ <=> Folate + 2 NADH + 2 H+ (R00937, EC 1.5.1.3). Catalysed by dihydrofolate reductase: Ccel_1310.
  Tetrahydrofolate <=> THF-L-glutamate. ATP + Tetrahydrofolate + L-Glutamate <=> ADP + Orthophosphate + THF-L-glutamate (R00942, EC 6.3.2.17). Catalysed by dihydrofolate synthase / folylpolyglutamate synthase: Ccel_1447.
  Folate => Tetrahydrofolate. Tetrahydrofolate + 2 NADP+ <=> Folate + 2 NADPH + 2 H+ (R00940, EC 1.5.1.3). Catalysed by dihydrofolate reductase: Ccel_1310.
  Dihydrofolate <=> Folate. Dihydrofolate + NADP+ <=> Folate + NADPH + H+ (R02236, EC 1.5.1.3). Catalysed by dihydrofolate reductase: Ccel_1310.
  4-Amino-5-hydroxymethyl-2-methylpyrimidine => 4-Amino-2-methyl-5-(phosphooxymethyl)pyrimidine. ATP + 4-Amino-5-hydroxymethyl-2-methylpyrimidine <=> ADP + 4-Amino-2-methyl-5-(phosphooxymethyl)pyrimidine (R03471, EC 2.7.1.49). Catalysed by hydroxymethylpyrimidine/phosphomethylpyrimidine kinase: Ccel_1992.
  5-(2-Hydroxyethyl)-4-methylthiazole => 4-Methyl-5-(2-phosphooxyethyl)thiazole. ATP + 5-(2-Hydroxyethyl)-4-methylthiazole <=> ADP + 4-Methyl-5-(2-phosphooxyethyl)thiazole (R04448, EC 2.7.1.50). Catalysed by hydroxyethylthiazole kinase: Ccel_1990.
  L-Methionine => S-Adenosyl-L-methionine. Orthophosphate + Diphosphate + S-Adenosyl-L-methionine <=> ATP + L-Methionine + H2O (R00177, EC 2.5.1.6). Catalysed by S-adenosylmethionine synthetase: Ccel_0087, Ccel_2843.
  Nicotinate => Nicotinate D-ribonucleotide. Nicotinate D-ribonucleotide + Diphosphate + ADP + Orthophosphate <=> Nicotinate + 5-Phospho-alpha-D-ribose 1-diphosphate + ATP + H2O + H+ (R01724, EC 6.3.4.21). Catalysed by nicotinate phosphoribosyltransferase: Ccel_2987.
  Cob(I)alamin => Cobamide coenzyme. ATP + Cob(I)alamin <=> Triphosphate + Cobamide coenzyme (R01492, EC 2.5.1.17). Catalysed by cob(I)alamin adenosyltransferase: Ccel_1333.
  L-Cysteine => [Enzyme]-S-sulfanylcysteine. [Enzyme]-cysteine + L-Cysteine <=> [Enzyme]-S-sulfanylcysteine + L-Alanine (R07460, EC 2.8.1.7). Catalysed by cysteine desulfurase: Ccel_1684, Ccel_1932.
  7,8-Dihydrobiopterin => Tetrahydrobiopterin. Tetrahydrobiopterin + NADP+ <=> 7,8-Dihydrobiopterin + NADPH + H+ (R11765, EC 1.5.1.3). Catalysed by dihydrofolate reductase: Ccel_1310.
  THF-polyglutamate <=> THF-polyglutamate. ATP + THF-polyglutamate(n) + L-Glutamate <=> ADP + Orthophosphate + THF-polyglutamate(n+1) (R04241, EC 6.3.2.17). Catalysed by dihydrofolate synthase / folylpolyglutamate synthase: Ccel_1447.

This pathway is Biosynthesis of cofactors - Ruminiclostridium cellulolyticum.
KEGG pathway cce01240
Class: Pathway map

## Modules complete in this genome
  Tetrahydrofolate biosynthesis, GTP => THF (M00126)
  C1-unit interconversion, prokaryotes (M00140)
  NAD biosynthesis, aspartate => quinolinate => NAD (M00115)
  Coenzyme A biosynthesis, pantothenate => CoA (M00120)
  Pyridoxal phosphate biosynthesis, R5P + glyceraldehyde-3P + glutamine => pyridoxal-P (M00916)
